Gut microbiome atlas model msp_0438: Glutathione metabolism
Organism: Bacteroides sp. UBA7116 & UBA7052 (metagenomic species pangenome msp_0438)
7 reactions.
The model file names no subsystems; reactions are grouped by the subsystem or pathway that their identifiers have in BiGG, VMH, KEGG or MetaCyc, so a group may be only a fragment of its pathway.

reaction | equation | compartment | EC | gene rule | PMID
glutathione:NADP+ oxidoreductase | NADPH + H+ + Oxidized glutathione -> NADP + 2 GSH | cytosol | 1.6.4.2, 1.8.1.7 | - | -
glutathione hydralase (periplasmic) | H2O + GSH <-> L-Glutamate + Cys-Gly | cytosol | 2.3.2.2, 3.4.11.4 | - | -
L-Glutamate:L-cysteine gamma-ligase (ADP-forming) | ATP + L-Glutamate + L-Cysteine -> ADP + Phosphate + H+ + gamma-Glutamylcysteine | cytosol | 6.3.2.2 | - | -
membrane alanyl aminopeptidase | H2O + Cys-Gly <-> Glycine + L-Cysteine | cytosol | 3.4.11.2, 3.4.11.1, 3.4.11.23, 3.4.13.3 | - | -
Isocitrate:NADP+ oxidoreductase (decarboxylating) | NADP + Isocitrate -> NADPH + CO2 + 2-Oxoglutarate | cytosol | 1.1.1.42 | - | -
2'-deoxyribonucleoside-diphosphate:tryparedoxin-disulfide | H2O + 2'-Deoxyribonucleoside diphosphate + Tryparedoxin disulfide -> 2 H+ + Ribonucleoside diphosphate + Tryparedoxin | cytosol | 1.17.4.1 | - | -
2'-deoxyribonucleoside-diphosphate:trypanothione-disulfide | TSH + Ribonucleoside diphosphate -> H2O + TSST + 2'-Deoxyribonucleoside diphosphate | cytosol | 1.17.4.1 | - | -